One subsystem of AGORA2 Campylobacter coli 59 2, a genome-scale metabolic model of Campylobacter coli 59 2, version 2.01: 4 reactions and 4 genes.

reaction | equation | compartment | EC | gene rule | PMID
1-beta-Aspartyl-N-acetyl-D-glucosaminylamine L-asparaginohydrolase | N4-(Acetyl-Beta-D-Glucosaminyl)Asparagine + H2O ⇌ N-acetyl-D-glucosamine + L-asparagine | cytosol | - | FOC43_RS01325 | -
CMP-N-acetylneuraminate:alpha-N-acetylneuraminyl-2,3-beta-D-galactoside alpha-2,8-N-acetylneuraminyltransferase | CMP-N-acetyl-beta-neuraminate(2-) + alpha-N-acetylneuraminosyl-(2->3)-beta-D-galactosyl-(1->4)-beta-D-glucosylceramide(1-) ⇌ CMP + GD3 + H+ | cytosol | - | CCO6_RS05910 | -
CMP-N-acetylneuraminate:alpha-N-acetylneuraminyl-2,3-beta-D-galactoside alpha-2,8-N-acetylneuraminyltransferase | alpha-N-Acetylneuraminyl-2,3-beta-D-galactosyl-R + CMP-N-acetyl-beta-neuraminate(2-) ⇌ alpha-N-Acetylneuraminyl-2,8-alpha-N-acetylneuraminyl-2,3-beta-D- galactosyl-R + CMP + H+ | cytosol | - | CCO6_RS05910 | -
UDP-alpha-D-galactose:D-galactosyl-(1->4)-beta-D-glucosyl-R 3-beta-galactosyltransferase | D-Galactosyl-1,4-beta-D-glucosyl-R + UDP-D-galactose(2-) ⇌ D-Galactosyl-1,3-beta-D-galactosyl-1,4-beta-D-glucosyl-R + H+ + UDP | cytosol | - | CCO6_RS07775 or WP_002818385.1 | -

Subsystem: N-glycan degradation